One subsystem of AGORA 1.03 Bacteroides ovatus ATCC 8483, a genome-scale metabolic model of Bacteroides ovatus ATCC 8483: 16 reactions.

1. Heparin Lyase I, extracellular
   2 H2O + heparan sulfate proteoglycan -> Glucosamine 2,6-sulfate + 2 H+ + Product 1 HEPARL1_e, IdoA-GlcN2,6diS-GlcA-GlcN2,3,6triS + Product 2 HEPARL1_e, IdoA2S-GlcN2,6diS-IdoA2S-GlcNAc3S-GlcA-Gal-Gal-Xyl-L-Ser (protein)  (extracellular space)

2. N-sulfoglucosamine sulfohydrolase, heparin degradation
   Glucosamine 2,6-sulfate + 2 H2O -> D-Glucosamine + H+ + 2 sulfate  (extracellular space)

3. Iduronidase, heparin degradation
   H2O + Product 1 HEPARL1_e, IdoA-GlcN2,6diS-GlcA-GlcN2,3,6triS -> Product IDOURASE_HS1, GlcN2,6diS-GlcA-GlcN2,3,6triS + L-iduronate  (extracellular space)

4. N-acetylglucosamine-6-sulfatase, heparin degradation
   2 H2O + Product IDOURASE_HS1, GlcN2,6diS-GlcA-GlcN2,3,6triS -> 2 H+ + Product AS6TASE_HS1, GlcN2S-GlcA-GlcN2,3diS + 2 sulfate  (extracellular space)

5. N-acetylglucosamine-3-sulfatase, heparin degradation
   H2O + Product AS6TASE_HS1, GlcN2S-GlcA-GlcN2,3diS -> H+ + Product AS3TASE_HS1, GlcN2S-GlcA-GlcN2S + sulfate  (extracellular space)

6. N-sulfoglucosamine sulfohydrolase, heparin degradation
   2 H2O + Product AS3TASE_HS1, GlcN2S-GlcA-GlcN2S -> 2 H+ + Product GAM2STASE_HS2, GlcN-GlcA-GlcN + 2 sulfate  (extracellular space)

7. Alpha-N-acetylglucosaminidase, heparin degradation
   2 H2O + 2 H+ + Product GAM2STASE_HS2, GlcN-GlcA-GlcN -> 2 D-Glucosamine + D-glucuronate  (extracellular space)

8. Iduronate 2-sulfatase, heparin degradation
   2 H2O + Product 2 HEPARL1_e, IdoA2S-GlcN2,6diS-IdoA2S-GlcNAc3S-GlcA-Gal-Gal-Xyl-L-Ser (protein) -> 4 H+ + Product IS2TASE_HS1, IdoA-GlcN2,6diS-IdoA-GlcNAc3S-GlcA-Gal-Gal-Xyl-L-Ser (protein) + 2 sulfate  (extracellular space)

9. Iduronidase, heparin degradation
   H2O + Product IS2TASE_HS1, IdoA-GlcN2,6diS-IdoA-GlcNAc3S-GlcA-Gal-Gal-Xyl-L-Ser (protein) -> Product IDOURASE_HS2, GlcN2,6diS-IdoA-GlcNAc3S-GlcA-Gal-Gal-Xyl-L-Ser (protein) + L-iduronate  (extracellular space)

10. N-acetylglucosamine-6-sulfatase, heparin degradation
   H2O + Product IDOURASE_HS2, GlcN2,6diS-IdoA-GlcNAc3S-GlcA-Gal-Gal-Xyl-L-Ser (protein) -> H+ + Product AS6TASE_HS2, GlcN2S-IdoA-GlcNAc3S-GlcA-Gal-Gal-Xyl-L-Ser (protein) + sulfate  (extracellular space)

11. N-acetylglucosamine-3-sulfatase, heparin degradation
   H2O + Product AS6TASE_HS2, GlcN2S-IdoA-GlcNAc3S-GlcA-Gal-Gal-Xyl-L-Ser (protein) -> H+ + Product AS3TASE_HS2, GlcN2S-IdoA-GlcNAc-GlcA-Gal-Gal-Xyl-L-Ser (protein) + sulfate  (extracellular space)

12. N-sulfoglucosamine sulfohydrolase, heparin degradation
   H2O + Product AS3TASE_HS2, GlcN2S-IdoA-GlcNAc-GlcA-Gal-Gal-Xyl-L-Ser (protein) -> H+ + Product GAM2STASE_HS3, GlcN-IdoA-GlcNAc-GlcA-Gal-Gal-Xyl-L-Ser (protein) + sulfate  (extracellular space)

13. Alpha-N-acetylglucosaminidase, heparin degradation
   H2O + H+ + Product GAM2STASE_HS3, GlcN-IdoA-GlcNAc-GlcA-Gal-Gal-Xyl-L-Ser (protein) -> D-Glucosamine + Product GLCNACASE_HS2, GlcA-GlcNAc-IdoA-Gal-Gal-Xyl-L-Ser (protein)  (extracellular space)

14. Beta-glucuronidase, heparin degradation
   H2O + Product GLCNACASE_HS2, GlcA-GlcNAc-IdoA-Gal-Gal-Xyl-L-Ser (protein) -> D-glucuronate + Product GLCAASE_HS, GlcNAc-IdoA-Gal-Gal-Xyl-L-Ser (protein)  (extracellular space)

15. Iduronidase, heparin degradation
   H2O + Product GLCNACASE_HS3, IdoA-Gal-Gal-Xyl-L-Ser (protein) -> Product IDOURASE_HS3, Gal-Gal-Xyl-L-Ser (protein) + L-iduronate  (extracellular space)

16. Extracellular beta-galactosidase, heparin degradation
   2 H2O + Product IDOURASE_HS3, Gal-Gal-Xyl-L-Ser (protein) -> 2 D-Galactose + Undegradable product GALASE_HS, Xyl-L-Ser (protein)  (extracellular space)

Subsystem: Heparan sulfate degradation